One subsystem of Path2Models BMID000000141616, a genome-scale metabolic model of Flavobacterium psychrophilum (strain JIP02/86 / ATCC 49511): 13 reactions and 5 genes.
The model assigns no subsystems; reactions are grouped by the KEGG pathway of their KEGG reaction, so a group may be only a fragment of its pathway. Arrows are two-way because the pipeline did not curate directions.

reaction | equation | compartment | EC | gene rule | PMID
butanoyl-CoA:acetyl-CoA C-butanoyltransferase | CoA + 3-oxohexanoyl-CoA <=> acetyl-CoA(4-) + butanoyl-CoA | intracellular | 2.3.1.155, 2.3.1.16, 2.3.1.9 | FP0770 or FP1586 or FP1725 | -
Hexanoyl-CoA:acetyl-CoA C-acyltransferase | CoA + 3-oxooctanoyl-CoA <=> acetyl-CoA(4-) + hexanoyl-CoA | intracellular | 2.3.1.155, 2.3.1.16, 2.3.1.9 | FP1725 | -
Octanoyl-CoA:acetyl-CoA C-acyltransferase | CoA + 3-oxodecanoyl-CoA <=> acetyl-CoA(4-) + octanoyl-CoA(4-) | intracellular | 2.3.1.155, 2.3.1.16, 2.3.1.9 | FP1725 | -
Decanoyl-CoA:acetyl-CoA C-acyltransferase | CoA + 3-oxolauroyl-CoA <=> acetyl-CoA(4-) + decanoyl-CoA | intracellular | 2.3.1.155, 2.3.1.16, 2.3.1.9 | FP1725 | -
Lauroyl-CoA:acetyl-CoA C-acyltransferase | CoA + 3-oxotetradecanoyl-CoA <=> acetyl-CoA(4-) + lauroyl-CoA(4-) | intracellular | 2.3.1.155, 2.3.1.16, 2.3.1.9 | FP1725 | -
myristoyl-CoA:acetylCoA C-myristoyltransferase | CoA + 3-oxopalmitoyl-CoA(4-) <=> acetyl-CoA(4-) + myristoyl-CoA(4-) | intracellular | 2.3.1.155, 2.3.1.16, 2.3.1.9 | FP1725 | -
(S)-hydroxyhexanoyl-CoA:NAD+ oxidoreductase | H(+) + NADH(2-) + 3-oxohexanoyl-CoA <=> (S)-3-hydroxyhexanoyl-CoA + NAD(+) | intracellular | 1.1.1.211, 1.1.1.35 | FP1723 | -
(S)-hydroxyoctanoyl-CoA:NAD+ oxidoreductase | H(+) + NADH(2-) + 3-oxooctanoyl-CoA <=> (S)-3-hydroxyoctanoyl-CoA + NAD(+) | intracellular | 1.1.1.211, 1.1.1.35 | FP1723 | -
(S)-hydroxydecanoyl-CoA:NAD+ oxidoreductase | H(+) + NADH(2-) + 3-oxodecanoyl-CoA <=> (S)-3-hydroxydecanoyl-CoA + NAD(+) | intracellular | 1.1.1.211, 1.1.1.35 | FP1723 | -
(S)-3-hydroxydodecanoyl-CoA:NAD+ oxidoreductase | H(+) + NADH(2-) + 3-oxolauroyl-CoA <=> (S)-3-hydroxylauroyl-CoA + NAD(+) | intracellular | 1.1.1.211, 1.1.1.35 | FP1723 | -
(S)-3-Hydroxytetradecanoyl-CoA:NAD+ oxidoreductase | H(+) + NADH(2-) + 3-oxotetradecanoyl-CoA <=> (S)-3-hydroxytetradecanoyl-CoA + NAD(+) | intracellular | 1.1.1.211, 1.1.1.35 | FP1723 | -
(S)-3-Hydroxyhexadecanoyl-CoA:NAD+ oxidoreductase | H(+) + NADH(2-) + 3-oxopalmitoyl-CoA(4-) <=> NAD(+) + (S)-3-hydroxypalmitoyl-CoA | intracellular | 1.1.1.211, 1.1.1.35 | FP1723 | -
Palmitoyl-CoA hydrolase | H2O + palmitoyl-CoA <=> H(+) + palmitate + CoA | intracellular | 3.1.2.2, 3.1.2.22 | FP1720 | -

Subsystem: Fatty acid elongation